Cardiolipin Biosynthesis CL(i-12:0/a-17:0/i-24:0/i-17:0)[rac] (SMP0420471)

Organism: Mus musculus
Category: Metabolite Pathway / Metabolic

Description
Cardiolipin (CL) is an important component of the inner mitochondrial membrane where it constitutes about 20% of the total lipid composition. It is essential for the optimal function of numerous enzymes that are involved in mitochondrial energy metabolism (Wikipedia). Cardiolipin biosynthesis occurs mainly in the mitochondria, but there also exists an alternative synthesis route for CDP-diacylglycerol that takes place in the endoplasmic reticulum. This second route may supplement this pathway. All membrane-localized enzymes are coloured dark green in the image. First, dihydroxyacetone phosphate (or glycerone phosphate) from glycolysis is used by the cytosolic enzyme glycerol-3-phosphate dehydrogenase [NAD(+)] to synthesize sn-glycerol 3-phosphate. Second, the mitochondrial outer membrane enzyme glycerol-3-phosphate acyltransferase esterifies an acyl-group to the sn-1 position of sn-glycerol 3-phosphate to form 1-acyl-sn-glycerol 3-phosphate (lysophosphatidic acid or LPA). Third, the enzyme 1-acyl-sn-glycerol-3-phosphate acyltransferase converts LPA into phosphatidic acid (PA or 1,2-diacyl-sn-glycerol 3-phosphate) by esterifying an acyl-group to the sn-2 position of the glycerol backbone. PA is then transferred to the inner mitochondrial membrane to continue cardiolipin synthesis. Fourth, magnesium-dependent phosphatidate cytidylyltransferase catalyzes the conversion of PA into CDP-diacylglycerol. Fifth, CDP-diacylglycerol--glycerol-3-phosphate 3-phosphatidyltransferase synthesizes phosphatidylglycerophosphate (PGP). Sixth, phosphatidylglycerophosphatase and protein-tyrosine phosphatase dephosphorylates PGP to form phosphatidylglycerol (PG). Last, cardiolipin synthase catalyzes the synthesis of cardiolipin by transferring a phosphatidyl group from a second CDP-diacylglycerol to PG. It requires a divalent metal cation cofactor.

Proteins
Glycerol-3-phosphate dehydrogenase [NAD(+)], cytoplasmic (Gpd1, P13707); Glycerol-3-phosphate dehydrogenase [NAD(+)], cytoplasmic (Gpd1, Q5DTS5); 1-Acyl-sn-glycerol-3-phosphate acyltransferase epsilon (Agpat5, Q9D1E8); 1-acyl-sn-glycerol-3-phosphate acyltransferase epsilon (Agpat5, Q8CGN6); Phosphatidate cytidylyltransferase 2 (Cds2, Q99L43); Phosphatidate cytidylyltransferase 2 (Cds2, Q6NSU1); CDP-diacylglycerol--glycerol-3-phosphate 3-phosphatidyltransferase, mitochondrial (Pgs1, Q8BHF7); CDP-diacylglycerol--glycerol-3-phosphate 3-phosphatidyltransferase, mitochondrial (Pgs1, Q8R4R7); Phosphatidylglycerophosphatase and protein-tyrosine phosphatase 1 (Ptpmt1, Q66GT5); Phosphatidylglycerophosphatase and protein-tyrosine phosphatase 1 (Ptpmt1, Q9D622); Glycerol-3-phosphate acyltransferase; Cardiolipin synthase

Genes in the diagram
Gpam, Crls1

Metabolites
Anteisoheptadecanoyl-CoA; CDP-DG(i-12:0/a-17:0); CDP-DG(i-24:0/i-17:0); Coenzyme A; Cytidine monophosphate; Cytidine triphosphate; Dihydroxyacetone phosphate; Glycerol 3-phosphate; Hydrogen Ion; Isododecanoyl-CoA; LysoPA(i-12:0/0:0); NAD; NADH; PA(i-12:0/a-17:0); PG(16:0/16:0); PGP(i-12:0/a-17:0); Phosphate; Pyrophosphate; Water

Reactions among these elements
1. Dihydroxyacetone phosphate + NADH => Glycerol 3-phosphate + NAD; catalyst: Glycerol-3-phosphate dehydrogenase [NAD(+)], cytoplasmic (Gpd1)
2. Isododecanoyl-CoA + Glycerol 3-phosphate => Coenzyme A + LysoPA(i-12:0/0:0); catalyst: Glycerol-3-phosphate acyltransferase
3. LysoPA(i-12:0/0:0) + Anteisoheptadecanoyl-CoA => PA(i-12:0/a-17:0) + Coenzyme A; catalyst: 1-Acyl-sn-glycerol-3-phosphate acyltransferase epsilon
4. Cytidine triphosphate + PA(i-12:0/a-17:0) => Pyrophosphate + CDP-DG(i-12:0/a-17:0); catalyst: Phosphatidate cytidylyltransferase 2
5. CDP-DG(i-12:0/a-17:0) + Glycerol 3-phosphate => PGP(i-12:0/a-17:0) + Cytidine monophosphate; catalyst: CDP-diacylglycerol--glycerol-3-phosphate 3-phosphatidyltransferase, mitochondrial

References
PMID 3027100, PMID 3755721, PMID 3015943, PMID 1721057, PMID 16682971, PMID 16141072